One subsystem of AGORA2 Clostridium glycolicum ATCC 14880, a genome-scale metabolic model of Clostridium glycolicum ATCC 14880, version 2.01: 12 reactions and 13 genes.

1. 5aizc decarboxylase, EC 4.1.1.21
   5-amino-1-(5-phospho-D-ribosyl)imidazole-4-carboxylate + proton → 5-amino-1-(5-phospho-D-ribosyl)imidazole + Carbon dioxide  (cytosol)
   Genes: (g.207085.CDS.3423 and unknown gene) or g.207085.CDS.3423
   MetaNetX MNXR81638

2. Adenosine Deaminase, EC 3.5.4.4
   Adenosine + Water + proton → Inosine + Ammonium  (cytosol)
   Genes: g.207085.CDS.1081
   Rhea 24411; KEGG R01560; MetaNetX MNXR95432

3. Purine-Nucleoside Phosphorylase (Inosine), EC 2.4.2.1, 2.4.2.15
   Inosine + hydrogenphosphate ⇌ Hypoxanthine + alpha-D-Ribose 1-phosphate  (cytosol)
   Genes: g.207085.CDS.9 or g.207085.CDS.1144
   Rhea 27649; KEGG R01863; MetaNetX MNXR103347

4. Purine-Nucleoside Phosphorylase (Deoxyinosine), EC 2.4.2.1, 2.4.2.4
   Deoxyinosine + hydrogenphosphate ⇌ 2-Deoxy-D-ribose 1-phosphate + Hypoxanthine  (cytosol)
   Genes: g.207085.CDS.9 or g.207085.CDS.1144
   Rhea 27753; KEGG R02748; MetaNetX MNXR103348

5. Purine-Nucleoside Phosphorylase (Deoxyadenosine), EC 2.4.2.1
   2-deoxyadenosine + hydrogenphosphate ⇌ 2-Deoxy-D-ribose 1-phosphate + Adenine  (cytosol)
   Genes: g.207085.CDS.9 or g.207085.CDS.1144
   Rhea 27745; KEGG R02557; MetaNetX MNXR103344

6. Purine-Nucleoside Phosphorylase (Deoxyguanosine), EC 2.4.2.1, 2.4.2.4
   Deoxyguanosine + hydrogenphosphate ⇌ 2-Deoxy-D-ribose 1-phosphate + Guanine  (cytosol)
   Genes: g.207085.CDS.9 or g.207085.CDS.1144
   Rhea 27741; KEGG R01969; MetaNetX MNXR103346

7. Guanine Deaminase, EC 3.5.4.3
   Guanine + Water + proton → Ammonium + Xanthine  (cytosol)
   Genes: g.207085.CDS.1081
   Rhea 14668; KEGG R01676; MetaNetX MNXR100464

8. xanthine phosphoribosyltransferase, EC 2.4.2.22, 2.4.2.8
   5-Phospho-alpha-D-ribose 1-diphosphate + Xanthine → Diphosphate + Xanthosine 5-phosphate  (cytosol)
   Genes: 1121315.3.1568.peg
   KEGG R02142; MetaNetX MNXR105243

9. Xanthine phosphoribosyltransferase, reversible, EC 2.4.2.22, 2.4.2.8
   Diphosphate + Xanthosine 5-phosphate ⇌ 5-Phospho-alpha-D-ribose 1-diphosphate + Xanthine  (cytosol)
   Genes: (g.207085.CDS.460 or g.207085.CDS.3000) or g.207085.CDS.3531
   MetaNetX MNXR70076

10. Xanthine:NAD+ Oxidoreductase, EC 1.17.1.4
   Water + Nicotinamide adenine dinucleotide + Xanthine → proton + Nicotinamide adenine dinucleotide - reduced + Urate  (cytosol)
   Genes: g.207085.CDS.667 and g.207085.CDS.1644 and (g.207085.CDS.1922 or g.207085.CDS.667)
   MetaNetX MNXR5348

11. Purine-Nucleoside Phosphorylase (Guanosine), EC 2.4.2.1, 2.4.2.15
   Guanosine + hydrogenphosphate ⇌ Guanine + alpha-D-Ribose 1-phosphate  (cytosol)
   Genes: g.207085.CDS.1144 or g.207085.CDS.9
   Rhea 13236; KEGG R02147; MetaNetX MNXR103345

12. adenosine hydrolase, EC 3.2.2.8
   Adenosine + Water → Adenine + D-ribose  (cytosol)
   Genes: g.207085.CDS.882 or g.207085.CDS.3775
   MetaNetX MNXR68287

Subsystem: Purine catabolism